# Cardiolipin Biosynthesis CL(18:0/18:2(9Z,12Z)/16:0/22:5(7Z,10Z,13Z,16Z,19Z)) (SMP0650087)

Organism: Rattus norvegicus
Category: Metabolite Pathway / Metabolic

## Description
Cardiolipin (CL) is an important component of the inner mitochondrial membrane where it constitutes about 20% of the total lipid composition. It is essential for the optimal function of numerous enzymes that are involved in mitochondrial energy metabolism (Wikipedia). Cardiolipin biosynthesis occurs mainly in the mitochondria, but there also exists an alternative synthesis route for CDP-diacylglycerol that takes place in the endoplasmic reticulum. This second route may supplement this pathway. All membrane-localized enzymes are coloured dark green in the image. First, dihydroxyacetone phosphate (or glycerone phosphate) from glycolysis is used by the cytosolic enzyme glycerol-3-phosphate dehydrogenase [NAD(+)] to synthesize sn-glycerol 3-phosphate. Second, the mitochondrial outer membrane enzyme glycerol-3-phosphate acyltransferase esterifies an acyl-group to the sn-1 position of sn-glycerol 3-phosphate to form 1-acyl-sn-glycerol 3-phosphate (lysophosphatidic acid or LPA). Third, the enzyme 1-acyl-sn-glycerol-3-phosphate acyltransferase converts LPA into phosphatidic acid (PA or 1,2-diacyl-sn-glycerol 3-phosphate) by esterifying an acyl-group to the sn-2 position of the glycerol backbone. PA is then transferred to the inner mitochondrial membrane to continue cardiolipin synthesis. Fourth, magnesium-dependent phosphatidate cytidylyltransferase catalyzes the conversion of PA into CDP-diacylglycerol. Fifth, CDP-diacylglycerol--glycerol-3-phosphate 3-phosphatidyltransferase synthesizes phosphatidylglycerophosphate (PGP). Sixth, phosphatidylglycerophosphatase and protein-tyrosine phosphatase dephosphorylates PGP to form phosphatidylglycerol (PG). Last, cardiolipin synthase catalyzes the synthesis of cardiolipin by transferring a phosphatidyl group from a second CDP-diacylglycerol to PG. It requires a divalent metal cation cofactor.